Squalene and cholesterol synthesis in an organism or community that the file does not name
Subsystem of MegaModel for ASV00410 from 2 GCFs (ModelSEED/ProjectNotebooks), a genome-scale metabolic model of an organism or community that the file does not name. It holds 4 reactions and 5 genes.
The model file names no subsystems; reactions are grouped by the subsystem or pathway that their identifiers have in BiGG, VMH, KEGG or MetaCyc, so a group may be only a fragment of its pathway.

1. Hydroxymethylglutaryl CoA reductase (ir) (HMGCOARxi), EC 1.1.1.88
   Hydroxymethylglutaryl-CoA + 2 proton + 2 Nicotinamide adenine dinucleotide - reduced => (R)-mevalonate + Coenzyme A + 2 Nicotinamide adenine dinucleotide  (cytosol)
   Genes: g.24438.CDS.1334

2. Mevalonate Kinase (ATP) Cytosol (MEVK1c)
   ATP + (R)-mevalonate => (R)-5-phosphonatomevalonate(3-) + ADP + proton  (cytosol)
   Genes: g.24438.CDS.505 or g.24438.CDS.752

3. Phosphomevalonate Kinase, Cytosol (PMEVKc)
   (R)-5-phosphonatomevalonate(3-) + ATP => (R)-5-Diphosphomevalonate + ADP  (cytosol)
   Genes: g.24438.CDS.848

4. Diphosphomevalonate Decarboxylase, Cytosol (DPMVDc)
   (R)-5-Diphosphomevalonate + ATP => ADP + Carbon dioxide + Isopentenyl diphosphate + hydrogenphosphate  (cytosol)
   Genes: g.24438.CDS.705